L-methionine degradation III in an organism or community that the file does not name
Subsystem of Generated from BioCyc Pathway/Genome Database (bernardnguyen/RetSynth), a genome-scale metabolic model of an organism or community that the file does not name. It holds 3 reactions and 12 genes.

reaction | equation | compartment | EC | gene rule | PMID
Aminotransferase | L-methionine + 2-oxo-3-phenylpropanoate <=> 2-oxo-4-methylthiobutanoate + L-phenylalanine | CCO-CYTOSOL | 2.6.1.28 | (YHR137W) or (YGL202W) or (G-842) or (At3g19710) or (BSU13580) or (b0600) | -
decarboxylase | H+ + 2-oxo-4-methylthiobutanoate => 3-methylthiopropanal + CO2 | CCO-CYTOSOL | - | YDR380W | -
RXN-7706 | 3-methylthiopropanal + NADH + H+ => methionol + NAD+ | CCO-CYTOSOL | 1.1.1.1 | (YBR145W) or (YMR083W) or (YMR303C) or (YOL086C) or (YDL168W) | -

Genes: YHR137W, YGL202W, G-842, At3g19710, BSU13580, b0600, YBR145W, YMR083W, YMR303C, YOL086C, YDL168W, YDR380W